bin10.mdl (vicru93/Community-scale-metabolic-modelling-in-AD): Thiamine metabolism
Organism: an organism or community that the file does not name
8 reactions and 10 genes.
The model file names no subsystems; reactions are grouped by the subsystem or pathway that their identifiers have in BiGG, VMH, KEGG or MetaCyc, so a group may be only a fragment of its pathway.

reaction | equation | compartment | EC | gene rule | PMID
ATP:4-amino-5-hydroxymethyl-2-methylpyrimidine 5-phosphotransferase | ATP + Toxopyrimidine => ADP + H+ + 4-Amino-5-phosphomethyl-2-methylpyrimidine | cytosol | 2.7.1.49 | bin10.fa_assembly.RAST.CDS.10 and bin10.fa_assembly.RAST.CDS.10_mRNA | -
ATP:4-amino-2-methyl-5-phosphomethylpyrimidine phosphotransferase | ATP + H+ + 4-Amino-5-phosphomethyl-2-methylpyrimidine => ADP + 4-Amino-2-methyl-5-diphosphomethylpyrimidine | cytosol | 2.7.4.7 | bin10.fa_assembly.RAST.CDS.10 and bin10.fa_assembly.RAST.CDS.10_mRNA | -
2-methyl-4-amino-5-hydroxymethylpyrimidine-diphosphate:4-methyl-5-(2-phosphoethyl)-thiazole 2-methyl-4-aminopyridine-5-methenyltransferase | 4-Methyl-5--2-phosphoethyl-thiazole + 4-Amino-2-methyl-5-diphosphomethylpyrimidine => PPi + Thiamine phosphate | cytosol | 2.5.1.3 | bin10.fa_assembly.RAST.CDS.11 and bin10.fa_assembly.RAST.CDS.11_mRNA | -
thiamin monophosphate phosphohydrolase | H2O + Thiamine phosphate => Phosphate + Thiamin | cytosol | 3.1.3.-, 3.1.3.100, 3.1.3.2 | - | -
ATP:thiamine diphosphotransferase | ATP + Thiamin => AMP + TPP + H+ | cytosol | 2.7.6.2 | bin10.fa_assembly.RAST.CDS.1278 and bin10.fa_assembly.RAST.CDS.1278_mRNA | -
thiamine-phosphate diphosphorylase | 2 H+ + 4-Amino-2-methyl-5-diphosphomethylpyrimidine + 2-(2-Carboxy-4-methylthiazol-5-yl)ethyl phosphate => CO2 + PPi + Thiamine phosphate | cytosol | 2.5.1.3 | bin10.fa_assembly.RAST.CDS.11 and bin10.fa_assembly.RAST.CDS.11_mRNA | -
1-Deoxy-D-xylulose-5-phosphate pyruvate-lyase (carboxylating) | Pyruvate + H+ + Glyceraldehyde3-phosphate => CO2 + 1-deoxy-D-xylulose5-phosphate | cytosol | 2.2.1.7 | bin10.fa_assembly.RAST.CDS.709_mRNA and bin10.fa_assembly.RAST.CDS.709 | -
thiC (gene name) | S-Adenosyl-L-methionine + AIR => Formate + L-Methionine + H+ + CO + 4-Amino-5-phosphomethyl-2-methylpyrimidine + 5'-Deoxyadenosine | cytosol | 4.1.99.17 | bin10.fa_assembly.RAST.CDS.9 and bin10.fa_assembly.RAST.CDS.9_mRNA | -

Genes: bin10.fa_assembly.RAST.CDS.11, bin10.fa_assembly.RAST.CDS.11_mRNA, bin10.fa_assembly.RAST.CDS.10, bin10.fa_assembly.RAST.CDS.10_mRNA, bin10.fa_assembly.RAST.CDS.1278, bin10.fa_assembly.RAST.CDS.1278_mRNA, bin10.fa_assembly.RAST.CDS.709_mRNA, bin10.fa_assembly.RAST.CDS.709, bin10.fa_assembly.RAST.CDS.9, bin10.fa_assembly.RAST.CDS.9_mRNA